Path2Models BMID000000141877: Carbon fixation pathways in prokaryotes
Organism: Streptomyces avermitilis (strain ATCC 31267 / DSM 46492 / JCM 5070 / NCIMB 12804 / NRRL 8165 / MA-4680)
33 reactions and 105 genes.
The model assigns no subsystems; reactions are grouped by the KEGG pathway of their KEGG reaction, so a group may be only a fragment of its pathway. Arrows are two-way because the pipeline did not curate directions.

reaction | equation | compartment | EC | gene rule | PMID
Succinate:CoA ligase (ADP-forming) | ADP + phosphate + succinyl-CoA(5-) <=> CoA + succinate(2-) + ATP | intracellular | 6.2.1.4, 6.2.1.5 | sucD [SAV_1817] or sucC [SAV_1818] or sucD [SAV_3451] or sucC [SAV_3452] | -
Succinate:(acceptor) oxidoreductase | H(+) + succinate(2-) + FAD <=> H(+) + FADH2 + fumarate(2-) | intracellular | 1.3.5.1, 1.3.99.1 | SAVERM_RS16475 [SAV_3181] or SAVERM_RS16480 [SAV_3182] or sdhC [SAV_3395] or SAVERM_RS17570 [SAV_3396] or sdhA [SAV_3397] or SAVERM_RS17580 [SAV_3398] or SAVERM_RS37515 [SAV_7307] or SAVERM_RS37520 [SAV_7308] or SAVERM_RS37525 [SAV_7309] | -
(S)-malate hydro-lyase (fumarate-forming) | H2O + fumarate(2-) <=> (S)-malate | intracellular | 4.2.1.2 | SAVERM_RS16665 [SAV_3218] or SAVERM_RS16680 [SAV_3221] or MetaCyc_GJU1_3242_MONOMER or MetaCyc_GJU1_3245_MONOMER | -
(S)-malate:NAD+ oxidoreductase | H(+) + NADH(2-) + oxaloacetate <=> NAD(+) + (S)-malate | intracellular | 1.1.1.299, 1.1.1.37, 1.1.1.38 | SAVERM_RS17775 [SAV_3436] or MetaCyc_GJU1_3003_MONOMER or MetaCyc_GJU1_5191_MONOMER or MetaCyc_GJU1_3461_MONOMER | -
succinyl-CoA:malate CoA-transferase | succinyl-CoA(5-) + (S)-malate <=> (S)-malyl-CoA + succinate(2-) | intracellular | 2.8.3.- | sucD [SAV_1817] or sucC [SAV_1818] or sucD [SAV_3451] or sucC [SAV_3452] | -
(3S)-3-carboxy-3-hydroxypropanoyl-CoA glyoxylate-lyase (acetyl-CoA-forming) | acetyl-CoA(4-) + glyoxylate <=> (S)-malyl-CoA | intracellular | 4.1.3.24 | MetaCyc_GJU1_1925_MONOMER | -
(S)-3-Hydroxybutanoyl-CoA:NAD+ oxidoreductase | H(+) + NADH(2-) + acetoacetyl-CoA(4-) <=> (S)-3-hydroxybutanoyl-CoA(4-) + NAD(+) | intracellular | 1.1.1.157, 1.1.1.211, 1.1.1.35 | SAVERM_RS08890 [SAV_1680] or SAVERM_RS14915 [SAV_2870] or SAVERM_RS22540 [SAV_4359] or SAVERM_RS34655 [SAV_6748] | -
(S)-3-Hydroxybutanoyl-CoA hydro-lyase | H2O + crotonoyl-CoA(4-) <=> (S)-3-hydroxybutanoyl-CoA(4-) | intracellular | 4.2.1.-, 4.2.1.116, 4.2.1.17, 4.2.1.55 | SAVERM_RS06695 [SAV_1245] or SAVERM_RS08890 [SAV_1680] or SAVERM_RS19955 [SAV_3863] or SAVERM_RS31925 [SAV_6203] or SAVERM_RS04075 [SAV_717] or SAVERM_RS37070 [SAV_7216] or MetaCyc_GJU1_497_MONOMER or MetaCyc_GJU1_641_MONOMER or MetaCyc_GJU1_1676_MONOMER or MetaCyc_GJU1_2807_MONOMER or MetaCyc_GJU1_3144_MONOMER or MetaCyc_GJU1_3351_MONOMER or MetaCyc_GJU1_3838_MONOMER or MetaCyc_GJU1_3858_MONOMER or MetaCyc_GJU1_6509_MONOMER | -
5-methyltetrahydrofolate:NAD+ oxidoreductase | H(+) + NADH(2-) + (6R)-5,10-methylenetetrahydrofolate <=> 5-methyltetrahydrofolate(2-) + NAD(+) | intracellular | 1.5.1.20 | metF [SAV_6100] or MetaCyc_GJU1_6180_MONOMER | -
isocitrate hydro-lyase (cis-aconitate-forming) | H2O + cis-aconitate(3-) <=> isocitrate(3-) | intracellular | 4.2.1.3 | acnA [SAV_2258] | -
Isocitrate:NADP+ oxidoreductase (decarboxylating) | CO(2) + 2-oxoglutarate + NADPH <=> NADP(+) + isocitrate(3-) | intracellular | 1.1.1.42 | SAVERM_RS37060 [SAV_7214] | -
3-oxopropanoate:NADP+ oxidoreductase (CoA-malonylating) | H(+) + malonyl-CoA(5-) + NADPH <=> CoA + 3-oxopropanoate + NADP(+) | intracellular | 1.2.1.-, 1.2.1.18, 1.2.1.75 | mmsA [SAV_5342] | -
5,10-methylenetetrahydrofolate:NADP+ oxidoreductase | (6R)-5,10-methylenetetrahydrofolate + NADP(+) <=> (6R)-5,10-methenyltetrahydrofolate + NADPH | intracellular | 1.5.1.5 | SAVERM_RS17805 [SAV_3442] or SAVERM_RS03205 [SAV_543] or MetaCyc_GJU1_3467_MONOMER | -
5,10-Methenyltetrahydrofolate 5-hydrolase (decyclizing) | H2O + (6R)-5,10-methenyltetrahydrofolate <=> H(+) + 10-formyltetrahydrofolate(2-) | intracellular | 3.5.4.9, 6.3.4.3 | SAVERM_RS17805 [SAV_3442] or SAVERM_RS03205 [SAV_543] or MetaCyc_GJU1_3467_MONOMER | -
Formate:tetrahydrofolate ligase (ADP-forming) | ATP + formate + (6S)-5,6,7,8-tetrahydrofolate <=> 10-formyltetrahydrofolate(2-) + ADP + phosphate | intracellular | 3.5.4.9, 6.3.4.3 | purH [SAV_3444] or purN [SAV_3445] | -
formate:NADP+ oxidoreductase | formate + NADP(+) <=> CO(2) + NADPH | intracellular | 1.2.1.2, 1.2.1.43 | SAVERM_RS09675 [SAV_1834] or SAVERM_RS10230 [SAV_1941] or MetaCyc_GJU1_6307_MONOMER | -
2-oxoglutarate:ferredoxin oxidoreductase (decarboxylating) | 2 H(+) + CO(2) + 2 reduced ferredoxin + succinyl-CoA(5-) <=> CoA + 2 oxidized ferredoxin + 2-oxoglutarate | intracellular | 1.2.7.3 | SAVERM_RS25160 [SAV_4876] or SAVERM_RS25165 [SAV_4877] or SAVERM_RS15455 [SAV_2972] or SAVERM_RS17285 [SAV_3340] or sucB [SAV_6022] or lpdA [SAV_6024] or SAVERM_RS37730 [SAV_7348] | -
pyruvate:ferredoxin 2-oxidoreductase (CoA-acetylating) | H(+) + CO(2) + reduced ferredoxin + acetyl-CoA(4-) <=> CoA + oxidized ferredoxin + pyruvate | intracellular | 1.2.7.-, 1.2.7.1 | SAVERM_RS17285 [SAV_3340] or pdhA [SAV_4362] or SAVERM_RS22560 [SAV_4363] or SAVERM_RS22565 [SAV_4364] or pdhA [SAV_4376] or SAVERM_RS22630 [SAV_4377] or SAVERM_RS22635 [SAV_4378] or aceE [SAV_5800] or aceE [SAV_6020] or lpdA [SAV_6024] or SAVERM_RS37730 [SAV_7348] | -
ATP:pyruvate,phosphate phosphotransferase | pyruvate + ATP + phosphate <=> H(+) + diphosphate(3-) + AMP + phosphoenolpyruvate | intracellular | 2.7.9.1 | ppdK [SAV_5654] or MetaCyc_GJU1_5730_MONOMER | -
phosphate:oxaloacetate carboxy-lyase (adding phosphate;phosphoenolpyruvate-forming) | H(+) + oxaloacetate + phosphate <=> CO(2) + H2O + phosphoenolpyruvate | intracellular | 4.1.1.31 | ppc [SAV_3566] or SAVERM_RS17015 [SAV_3287] | -
ATP:pyruvate,water phosphotransferase | H2O + pyruvate + ATP <=> 2 H(+) + AMP + phosphoenolpyruvate + phosphate | intracellular | 2.7.9.2 | pyk [SAV_2825] or pyk [SAV_6217] or MetaCyc_GJU1_3547_MONOMER | -
Acetate:CoA ligase (AMP-forming) | diphosphate(3-) + AMP + acetyl-CoA(4-) <=> CoA + acetate + ATP | intracellular | 6.2.1.1 | SAVERM_RS10685 [SAV_2031] or acs [SAV_4599] or MetaCyc_GJU1_2044_MONOMER or MetaCyc_GJU1_568_MONOMER or MetaCyc_GJU1_4652_MONOMER or MetaCyc_GJU1_7063_MONOMER | -
ATP:acetate phosphotransferase | acetyl phosphate(2-) + ADP <=> acetate + ATP | intracellular | 2.7.2.1, 2.7.2.15 | SAVERM_RS14690 [SAV_2824] or MetaCyc_GJU1_2845_MONOMER | -
Pyruvate:carbon-dioxide ligase (ADP-forming) | pyruvate + ATP + bicarbonate <=> H(+) + oxaloacetate + ADP + phosphate | intracellular | 6.4.1.1 | - | -
acetyl-CoA:oxaloacetate C-acetyltransferase [(pro-S)-carboxymethyl-forming, ADP-phosphorylating] | CoA + citrate + ATP <=> acetyl-CoA(4-) + oxaloacetate + ADP + phosphate | intracellular | 2.3.3.8, 4.1.3.6 | SAVERM_RS12665 [SAV_2427] or SAVERM_RS12670 [SAV_2428] or SAVERM_RS19935 [SAV_3859] or SAVERM_RS27515 [SAV_5330] or SAVERM_RS10080 [SAV_1913] or SAVERM_RS31820 [SAV_6181] | -
Acetyl-CoA:acetyl-CoA C-acetyltransferase | CoA + acetoacetyl-CoA(4-) <=> 2 acetyl-CoA(4-) | intracellular | 2.3.1.16, 2.3.1.9 | SAVERM_RS06680 [SAV_1242] or SAVERM_RS07380 [SAV_1384] or SAVERM_RS08895 [SAV_1681] or SAVERM_RS14845 [SAV_2856] or SAVERM_RS18145 [SAV_3512] or SAVERM_RS30120 [SAV_5842] or SAVERM_RS31905 [SAV_6199] | -
acetyl-CoA:phosphate acetyltransferase | CoA + acetyl phosphate(2-) <=> acetyl-CoA(4-) + phosphate | intracellular | 2.3.1.8 | pta [SAV_2823] or MetaCyc_GJU1_2844_MONOMER | -
Acetyl-CoA:carbon-dioxide ligase (ADP-forming) | H(+) + malonyl-CoA(5-) + ADP + phosphate <=> acetyl-CoA(4-) + ATP + bicarbonate | intracellular | 6.4.1.2 | SAVERM_RS29520 [SAV_5722] or SAVERM_RS17270 [SAV_3337] or SAVERM_RS27240 [SAV_5277] | -
Propanoyl-CoA:carbon-dioxide ligase (ADP-forming) | H(+) + (S)-methylmalonyl-CoA(5-) + ADP + phosphate <=> ATP + bicarbonate + propionyl-CoA(4-) | intracellular | 6.4.1.3 | SAVERM_RS17245 [SAV_3331] or SAVERM_RS19970 [SAV_3866] | -
citrate hydro-lyase (cis-aconitate-forming) | H2O + cis-aconitate(3-) <=> citrate | intracellular | 4.2.1.3, 4.2.1.4 | acnA [SAV_2258] or MetaCyc_GJU1_2271_MONOMER | -
(R)-Methylmalonyl-CoA CoA-carbonylmutase | succinyl-CoA(5-) <=> (R)-methylmalonyl-CoA(5-) | intracellular | 5.4.99.2 | SAVERM_RS10725 [SAV_2039] or scpA [SAV_2040] or SAVERM_RS14725 [SAV_2832] or SAVERM_RS17495 [SAV_3382] or SAVERM_RS17890 [SAV_3460] | -
Methylmalonyl-CoA epimerase | (R)-methylmalonyl-CoA(5-) <=> (S)-methylmalonyl-CoA(5-) | intracellular | 5.1.99.1 | mce [SAV_2857] | -
3-Hydroxypropionyl-CoA hydro-lyase | H2O + acryloyl-CoA(4-) <=> 3-hydroxypropanoyl-CoA(4-) | intracellular | 4.2.1.116, 4.2.1.17 | SAVERM_RS06695 [SAV_1245] or SAVERM_RS08890 [SAV_1680] or SAVERM_RS19955 [SAV_3863] or SAVERM_RS31925 [SAV_6203] or SAVERM_RS04075 [SAV_717] or SAVERM_RS37070 [SAV_7216] | -

Genes: SAVERM_RS10685, acs, MetaCyc_GJU1_2044_MONOMER, MetaCyc_GJU1_568_MONOMER, MetaCyc_GJU1_4652_MONOMER, MetaCyc_GJU1_7063_MONOMER, SAVERM_RS25160, SAVERM_RS25165, SAVERM_RS15455, SAVERM_RS17285, sucB, lpdA, SAVERM_RS37730, sucD, sucC, SAVERM_RS16665, SAVERM_RS16680, MetaCyc_GJU1_3242_MONOMER, MetaCyc_GJU1_3245_MONOMER, acnA, MetaCyc_GJU1_2271_MONOMER, SAVERM_RS17775, MetaCyc_GJU1_3003_MONOMER, MetaCyc_GJU1_5191_MONOMER, MetaCyc_GJU1_3461_MONOMER, SAVERM_RS08890, SAVERM_RS14915, SAVERM_RS22540, SAVERM_RS34655, SAVERM_RS06695, SAVERM_RS19955, SAVERM_RS31925, SAVERM_RS04075, SAVERM_RS37070, MetaCyc_GJU1_497_MONOMER, MetaCyc_GJU1_641_MONOMER, MetaCyc_GJU1_1676_MONOMER, MetaCyc_GJU1_2807_MONOMER, MetaCyc_GJU1_3144_MONOMER, MetaCyc_GJU1_3351_MONOMER, MetaCyc_GJU1_3838_MONOMER, MetaCyc_GJU1_3858_MONOMER, MetaCyc_GJU1_6509_MONOMER, SAVERM_RS06680, SAVERM_RS07380, SAVERM_RS08895, SAVERM_RS14845, SAVERM_RS18145, SAVERM_RS30120, SAVERM_RS31905, SAVERM_RS10725, scpA, SAVERM_RS14725, SAVERM_RS17495, SAVERM_RS17890, mce, SAVERM_RS17245, SAVERM_RS19970, pta, MetaCyc_GJU1_2844_MONOMER, SAVERM_RS14690, MetaCyc_GJU1_2845_MONOMER, SAVERM_RS37060, ppc, SAVERM_RS17015, ppdK, MetaCyc_GJU1_5730_MONOMER, SAVERM_RS29520, SAVERM_RS17270, SAVERM_RS27240, mmsA, SAVERM_RS16475, SAVERM_RS16480, sdhC, SAVERM_RS17570, sdhA, SAVERM_RS17580, SAVERM_RS37515, SAVERM_RS37520, SAVERM_RS37525, metF, MetaCyc_GJU1_6180_MONOMER, SAVERM_RS17805, SAVERM_RS03205, MetaCyc_GJU1_3467_MONOMER, purH, purN, pdhA, SAVERM_RS22560, SAVERM_RS22565, SAVERM_RS22630, SAVERM_RS22635, aceE, SAVERM_RS12665, SAVERM_RS12670, SAVERM_RS19935, SAVERM_RS27515, SAVERM_RS10080, SAVERM_RS31820, pyk, MetaCyc_GJU1_3547_MONOMER, SAVERM_RS09675, SAVERM_RS10230, MetaCyc_GJU1_6307_MONOMER, MetaCyc_GJU1_1925_MONOMER